filtered-Reactions.tbl (DriesClose/Validation-PaRMMoSaHN): UDP-N-acetyl-D-glucosamine biosynthesis II
Organism: an organism or community that the file does not name
7 reactions and 3 genes.

1. ATP:D-glucose 6-phosphotransferase (rxn00216_c0), EC 2.7.1.1, 2.7.1.2
   D-Glucose + ATP → H+ + ADP + D-glucose-6-phosphate  (cytosol)
   Genes: KMAKEL_04470

2. L-glutamine:D-fructose-6-phosphate isomerase (deaminating) (rxn00555_c0), EC 2.6.1.16, 5.3.1.19
   L-Glutamine + D-fructose-6-phosphate ⇌ L-Glutamate + D-Glucosamine phosphate  (cytosol)
   Genes: KMAKEL_20590

3. L-glutamine:D-fructose-6-phosphate isomerase (deaminating) (rxn15064_c0), EC 2.6.1.16, 5.3.1.19
   L-Glutamine + 6-O-phosphonato-beta-D-fructofuranose ⇌ L-Glutamate + D-Glucosamine phosphate  (cytosol)
   Genes: KMAKEL_20590

4. ATP:beta-D-glucose 6-phosphotransferase (rxn01169_c0), EC 2.7.1.1, 2.7.1.2
   beta-D-Glucose + ATP → H+ + ADP + beta-D-Glucose 6-phosphate  (cytosol)
   Genes: KMAKEL_04470

5. N-Acetyl-D-glucosamine 1-phosphate 1,6-phosphomutase (rxn01505_c0), EC 5.4.2.3, 2.7.5.2
   N-Acetyl-D-glucosamine 6-phosphate ⇌ N-Acetyl-D-glucosamine1-phosphate  (cytosol)
   Genes: KMAKEL_12635

6. UTP:N-acetyl-alpha-D-glucosamine-1-phosphate uridylyltransferase (rxn00293_c0), EC 2.7.7.23
   UTP + N-Acetyl-D-glucosamine1-phosphate ⇌ PPi + UDP-N-acetylglucosamine  (cytosol)

7. ATP:alpha-D-glucose 6-phosphotransferase (rxn15249_c0), EC 2.7.1.1, 2.7.1.2
   ATP + ALPHA-D-GLUCOSE → H+ + ADP + 6-O-phosphonato-alpha-D-glucopyranose  (cytosol)
   Genes: KMAKEL_04470

Genes: KMAKEL_04470, KMAKEL_20590, KMAKEL_12635